Cardiolipin Biosynthesis CL(8:0/i-16:0/i-19:0/24:0) (SMP0567287)

Organism: Bos taurus
Category: Metabolite Pathway / Metabolic
Propagated by homology from SMP0438408

Summary:
Cardiolipin (CL) is an important component of the inner mitochondrial membrane where it constitutes about 20% of the total lipid composition. It is essential for the optimal function of numerous enzymes that are involved in mitochondrial energy metabolism (Wikipedia). Cardiolipin biosynthesis occurs mainly in the mitochondria, but there also exists an alternative synthesis route for CDP-diacylglycerol that takes place in the endoplasmic reticulum. This second route may supplement this pathway. All membrane-localized enzymes are coloured dark green in the image. First, dihydroxyacetone phosphate (or glycerone phosphate) from glycolysis is used by the cytosolic enzyme glycerol-3-phosphate dehydrogenase [NAD(+)] to synthesize sn-glycerol 3-phosphate. Second, the mitochondrial outer membrane enzyme glycerol-3-phosphate acyltransferase esterifies an acyl-group to the sn-1 position of sn-glycerol 3-phosphate to form 1-acyl-sn-glycerol 3-phosphate (lysophosphatidic acid or LPA). Third, the enzyme 1-acyl-sn-glycerol-3-phosphate acyltransferase converts LPA into phosphatidic acid (PA or 1,2-diacyl-sn-glycerol 3-phosphate) by esterifying an acyl-group to the sn-2 position of the glycerol backbone. PA is then transferred to the inner mitochondrial membrane to continue cardiolipin synthesis. Fourth, magnesium-dependent phosphatidate cytidylyltransferase catalyzes the conversion of PA into CDP-diacylglycerol. Fifth, CDP-diacylglycerol--glycerol-3-phosphate 3-phosphatidyltransferase synthesizes phosphatidylglycerophosphate (PGP). Sixth, phosphatidylglycerophosphatase and protein-tyrosine phosphatase dephosphorylates PGP to form phosphatidylglycerol (PG). Last, cardiolipin synthase catalyzes the synthesis of cardiolipin by transferring a phosphatidyl group from a second CDP-diacylglycerol to PG. It requires a divalent metal cation cofactor.

Reactions among these elements:
1. Dihydroxyacetone phosphate + NADH => Glycerol 3-phosphate + NAD; catalyst: Glycerol-3-phosphate dehydrogenase [NAD(+)], cytoplasmic (GPD1)
2. Octanoyl-CoA + Glycerol 3-phosphate => Coenzyme A + LysoPA(8:0/0:0); catalyst: Glycerol-3-phosphate acyltransferase (GNPAT)
3. LysoPA(8:0/0:0) + Isohexadecanoyl-CoA => Coenzyme A + PA(8:0/i-16:0); catalyst: 1-Acyl-sn-glycerol-3-phosphate acyltransferase epsilon

Proteins:
Glycerol-3-phosphate dehydrogenase [NAD(+)], cytoplasmic (GPD1, Q5EA88); Glycerol-3-phosphate dehydrogenase [NAD(+)], cytoplasmic (GPD1, Q2HJE6); Phosphatidate cytidylyltransferase 2 (CDS2, A0JNC1); CDP-diacylglycerol--glycerol-3-phosphate 3-phosphatidyltransferase, mitochondrial (PGS1, Q2KJ28); Glycerol-3-phosphate acyltransferase; 1-Acyl-sn-glycerol-3-phosphate acyltransferase epsilon; Phosphatidylglycerophosphatase and protein-tyrosine phosphatase 1; Cardiolipin synthase

Genes in the diagram:
GPAM, AGPAT4, PTPMT1, CRLS1

Metabolites:
Coenzyme A; Cytidine monophosphate; Cytidine triphosphate; Dihydroxyacetone phosphate; Glycerol 3-phosphate; Hydrogen Ion; Isohexadecanoyl-CoA; LysoPA(8:0/0:0); NAD; NADH; Octanoyl-CoA; PA(8:0/i-16:0); PG(16:0/16:0); Phosphate; Pyrophosphate; Water

References:
PMID 16305752, PMID 16276094, PMID 19393038